Gonzalez2010_N_pharaonis_metabolism (ankueken/network_reduction_by_balanced_complexes): Terpenoid backbone biosynthesis
Organism: an organism or community that the file does not name
9 reactions.
The model file names no subsystems; reactions are grouped by the subsystem or pathway that their identifiers have in BiGG, VMH, KEGG or MetaCyc, so a group may be only a fragment of its pathway.

reaction | equation | compartment | EC | gene rule | PMID
(R)-Mevalonate:NADP+ oxidoreductase (CoA acylating) | 2 NADPH + (S)-3-Hydroxy-3-methylglutaryl-CoA + 2 H+ → CoA + (R)-Mevalonate + 2 NADP+ | intracellular | - | - | -
ATP:(R)-mevalonate 5-phosphotransferase | (R)-Mevalonate + ATP → ADP + (R)-5-Phosphomevalonate + H+ | intracellular | - | - | -
Dimethylallyl-diphosphate:isopentenyl-diphosphate | Dimethylallyl diphosphate + Isopentenyl diphosphate → Pyrophosphate + Geranyl diphosphate + H+ | intracellular | - | - | -
Geranyl-diphosphate:isopentenyl-diphosphate geranyltrans-transferase | Isopentenyl diphosphate + Geranyl diphosphate → Pyrophosphate + trans,trans-Farnesyl diphosphate + H+ | intracellular | - | - | -
trans,trans-Farnesyl-diphosphate:isopentenyl-diphosphate | Isopentenyl diphosphate + trans,trans-Farnesyl diphosphate → Pyrophosphate + Geranylgeranyl diphosphate + H+ | intracellular | - | - | -
- | 3 NADPH + Geranylgeranyl diphosphate + 3 H+ → 3 NADP+ + Phytyl diphosphate | intracellular | - | - | -
- | 3 NADP+ + Phytyl diphosphate → 3 NADPH + Geranylgeranyl diphosphate + 3 H+ | intracellular | - | - | -
Isopentenyl-diphosphate delta3-delta2-isomerase | Isopentenyl diphosphate → Dimethylallyl diphosphate | intracellular | - | - | -
Isopentenyl-diphosphate delta3-delta2-isomerase | Dimethylallyl diphosphate → Isopentenyl diphosphate | intracellular | - | - | -